# De Novo Triacylglycerol Biosynthesis TG(16:1(9Z)/18:0/22:4(7Z,10Z,13Z,16Z)) (SMP0089528, PW090548)

Organism: Rattus norvegicus
Category: Metabolic

## Summary
A triglyceride (TG, triacylglycerol, TAG, or triacylglyceride) is an ester derived from glycerol and three fatty acids. Triglycerides are the main constituents of body fat in humans and other animals, as well as vegetable fat. They are also present in the blood to enable the bidirectional transference of adipose fat and blood glucose from the liver, and are a major component of human skin oils (Wikipedia). De novo biosynthesis of triglycerides is also known as the phosphatidic acid pathway, and it is mainly associated with the liver and adipose tissue. All membrane-localized enzymes are coloured dark green in the image. First, dihydroxyacetone phosphate (or glycerone phosphate) from glycolysis is used by the cytosolic enzyme glycerol-3-phosphate dehydrogenase [NAD(+)] to synthesize sn-glycerol 3-phosphate. Second, the mitochondrial outer membrane enzyme glycerol-3-phosphate acyltransferase esterifies an acyl-group to the sn-1 position of sn-glycerol 3-phosphate to form 1-acyl-sn-glycerol 3-phosphate (lysophosphatidic acid or LPA). The next three steps are localized to the endoplasmic reticulum membrane. The enzyme 1-acyl-sn-glycerol-3-phosphate acyltransferase converts LPA into phosphatidic acid (1,2-diacyl-sn-glycerol 3-phosphate) by esterifying an acyl-group to the sn-2 position of the glycerol backbone. Next, magnesium-dependent phosphatidate phosphatase catalyzes the conversion of phosphatidic acid into diacylglycerol. Last, the enzyme diacylglycerol O-acyltransferase synthesizes triacylglycerol from diacylglycerol and a fatty acyl-CoA.

## Reactions and transport
1. NADH + Dihydroxyacetone phosphate + Hydrogen Ion => NAD + Glycerol 3-phosphate; enzyme: Glycerol-3-phosphate dehydrogenase [NAD(+)], cytoplasmic (Gpd1l)
2. Palmitoleyl-CoA + Glycerol 3-phosphate => Coenzyme A + LPA(16:1(9Z)/0:0); enzyme: Glycerol-3-phosphate acyltransferase 2, mitochondrial (Gpat2)
3. Transport: LPA(16:1(9Z)/0:0) [Mitochondrial Outer Membrane] => LPA(16:1(9Z)/0:0) [Endoplasmic Reticulum Membrane]
4. Stearoyl-CoA + LPA(16:1(9Z)/0:0) => Coenzyme A + PA(16:1(9Z)/18:0); enzyme: 1-acylglycerol-3-phosphate O-acyltransferase 1
5. PA(16:1(9Z)/18:0) + Water => Phosphate + DG(16:1(9Z)/18:0/0:0); enzyme: Lipin 2
6. DG(16:1(9Z)/18:0/0:0) + Adrenoyl-CoA => Coenzyme A + TG(16:1(9Z)/18:0/22:4(7Z,10Z,13Z,16Z)); enzyme: Diacylglycerol O-acyltransferase (Dgat1)

## Linked pathways
Glycolysis via Dihydroxyacetone phosphate

## Proteins
Glycerol-3-phosphate dehydrogenase [NAD(+)] (Gpd1l, D3ZAP9); Glycerol-3-phosphate acyltransferase 2, mitochondrial (Gpat2, D3ZI76); 1-acylglycerol-3-phosphate O-acyltransferase 1; Lipin 2; Diacylglycerol O-acyltransferase 1 (Dgat1, Q9ERM3)

## Metabolites
Adrenoyl-CoA; Coenzyme A; DG(16:1(9Z)/18:0/0:0); Dihydroxyacetone phosphate; Glycerol 3-phosphate; Hydrogen Ion; LPA(16:1(9Z)/0:0); NAD; NADH; PA(16:1(9Z)/18:0); Palmitoleyl-CoA; Phosphate; Stearoyl-CoA; TG(16:1(9Z)/18:0/22:4(7Z,10Z,13Z,16Z)); Water